Primary bile acid biosynthesis in Amycolicicoccus subflavus (strain DSM 45089 / DQS3-9A1)
Subsystem of Path2Models BMID000000141619, a genome-scale metabolic model of Amycolicicoccus subflavus (strain DSM 45089 / DQS3-9A1). It holds 5 reactions and 4 genes.
The model assigns no subsystems; reactions are grouped by the KEGG pathway of their KEGG reaction, so a group may be only a fragment of its pathway. Arrows are two-way because the pipeline did not curate directions.

1. 3alpha,7alpha-dihydroxy-5beta-cholestanoyl-CoA 25-epimerase (MNXR18350_i), EC 5.1.99.4
   (25R)-3alpha,7alpha-dihydroxy-5beta-cholestan-26-oyl-CoA(4-) <=> (25S)-3α,7α-dihydroxy-5β-cholestanoyl-CoA  (intracellular)
   Genes: AS9A_0389
   KEGG R08739

2. 3alpha,7alpha,12alpha-trihydroxy-5beta-cholestan-26-oyl-CoA 25-epimerase (MNXR60899_i), EC 5.1.99.4
   (25R)-3alpha,7alpha,12alpha-trihydroxy-5beta-cholestan-26-oyl-CoA(4-) <=> (25S)-3α,7α,12α-trihydroxy-5β-cholestanoyl-CoA  (intracellular)
   Genes: AS9A_0389
   KEGG R08734

3. Glycocholate amidohydrolase (MNXR5927_i), EC 3.5.1.24
   glycocholate + H2O <=> glycine + cholate  (intracellular)
   Genes: AS9A_1103 or MetaCyc_GH9R_1125_MONOMER
   KEGG R05835

4. Taurocholate amidohydrolase (MNXR35763_i), EC 3.5.1.24
   H2O + Taurocholate <=> taurine + cholate  (intracellular)
   Genes: AS9A_1103
   KEGG R02797

5. 3alpha,7alpha,24-trihydroxy-5beta-cholestanoyl-CoA hydro-lyase [3alpha,7alpha-dihydroxy-5beta-cholest-24-enoyl-CoA-forming] (MNXR5842_i), EC 4.2.1.107
   H2O + (24E)-3α,7α-dihydroxy-5β-cholest-24-enoyl-CoA <=> (24R,25R)-3α,7α,24-trihydroxy-5β-cholestanoyl CoA  (intracellular)
   Genes: MetaCyc_GH9R_935_MONOMER
   KEGG R04809

Genes: AS9A_0389, AS9A_1103, MetaCyc_GH9R_1125_MONOMER, MetaCyc_GH9R_935_MONOMER